L-arginine biosynthesis II (acetyl cycle) in an organism or community that the file does not name
Subsystem of miBC2022_Anaerocaecibacter_muris_CLA_AA_M11-draft (thh32/MiMiC2), a genome-scale metabolic model of an organism or community that the file does not name. It holds 10 reactions and 8 genes.

reaction | equation | compartment | EC | gene rule | PMID
rxn00189_c0: L-Glutamine amidohydrolase | H2O + L-Glutamine => L-Glutamate + NH3 | cytosol | 6.3.5.5, 2.7.2.9 | NODE_2_length_399085_cov_448.486211_293059_296202 and NODE_2_length_399085_cov_448.486211_291978_293048 | -
rxn00192_c0: Acetyl-CoA:L-glutamate N-acetyltransferase | L-Glutamate + Acetyl-CoA => H+ + CoA + N-Acetyl-L-glutamate | cytosol | 2.3.1.1 | NODE_1_length_400106_cov_444.264081_19193_17823 | -
rxn01917_c0: ATP:N-acetyl-L-glutamate 5-phosphotransferase | ATP + N-Acetyl-L-glutamate <=> ADP + n-acetylglutamyl-phosphate | cytosol | 2.7.2.8 | NODE_1_length_400106_cov_444.264081_175094_174270 | -
rxn02465_c0: N-acetyl-L-glutamate-5-semialdehyde:NADP+ 5-oxidoreductase (phosphrylating) | Phosphate + NADP + 2-Acetamido-5-oxopentanoate <=> H+ + NADPH + n-acetylglutamyl-phosphate | cytosol | 1.2.1.38 | NODE_1_length_400106_cov_444.264081_176166_175237 | -
rxn01637_c0: N2-Acetyl-L-ornithine:2-oxoglutarate aminotransferase | 2-Oxoglutarate + N-Acetylornithine <=> L-Glutamate + 2-Acetamido-5-oxopentanoate | cytosol | 2.6.1.11, 2.6.1.69 | NODE_1_length_400106_cov_444.264081_174245_173067 | -
rxn00414_c0: hydrogen-carbonate:L-glutamine amido-ligase (ADP-forming, carbamate-phosphorylating) | H2O + 2 ATP + L-Glutamine + H2CO3 => 2 H+ + 2 ADP + Phosphate + L-Glutamate + Carbamoylphosphate | cytosol | 6.3.5.5, 2.7.2.9 | NODE_2_length_399085_cov_448.486211_293059_296202 and NODE_2_length_399085_cov_448.486211_291978_293048 | -
rxn01019_c0: Carbamoyl-phosphate:L-ornithine carbamoyltransferase | Carbamoylphosphate + Ornithine <=> H+ + Phosphate + Citrulline | cytosol | 2.1.3.3 | NODE_1_length_400106_cov_444.264081_172822_171920 | -
rxn01434_c0: L-Citrulline:L-aspartate ligase (AMP-forming) | ATP + L-Aspartate + Citrulline => 2 H+ + AMP + PPi + L-Argininosuccinate | cytosol | 6.3.4.5 | NODE_1_length_400106_cov_444.264081_20877_19678 | -
rxn00802_c0: 2-(Nomega-L-arginino)succinate arginine-lyase (fumarate-forming) | L-Argininosuccinate <=> Fumarate + L-Arginine | cytosol | 4.3.2.1 | NODE_1_length_400106_cov_444.264081_19193_17823 | -
rxn07456_c0: rxn07456 | 2 ATP + NH3 + H2CO3 => 2 H+ + 2 ADP + Phosphate + Carbamoylphosphate | cytosol | 6.3.5.5, 2.7.2.9 | NODE_2_length_399085_cov_448.486211_293059_296202 and NODE_2_length_399085_cov_448.486211_291978_293048 | -